One subsystem of Lactobacillus plantarum strain LZ227 (Tjmoutinho/Lactobacillus), a genome-scale metabolic model of Lactiplantibacillus plantarum: 104 reactions and 121 genes.
The model file names no subsystems; reactions are grouped by the subsystem or pathway that their identifiers have in BiGG, VMH, KEGG or MetaCyc, so a group may be only a fragment of its pathway.

reaction | equation | compartment | EC | gene rule | PMID
hydrogenase (ubiquinone-8: 2 protons) | 2 H+ [cytosol] + H2 [cytosol] + Ubiquinone-8 [cytosol] => 2 H+ [extracellular] + Ubiquinol-8 [cytosol] | several | 1.18.99.1 | 1590_._266_._peg_._1494 | -
L-methionine R-oxide transport via ABC system | H2O [cytosol] + ATP [cytosol] + L-methionine R-oxide [extracellular] => ADP [cytosol] + Phosphate [cytosol] + H+ [cytosol] + L-methionine R-oxide [cytosol] | several | - | (1590_._266_._peg_._1015 or 1590_._266_._peg_._407) and (1590_._266_._peg_._1016 or 1590_._266_._peg_._406) | -
Lead (Pb+2) ABC transporter | H2O [cytosol] + ATP [cytosol] + Pb [cytosol] => ADP [cytosol] + Phosphate [cytosol] + H+ [cytosol] + Pb [extracellular] | several | - | 1590_._266_._peg_._2666 or 1590_._266_._peg_._2695 or 1590_._266_._peg_._2890 | -
glycine transport in/out via proton symport | Glycine [extracellular] + H+ [extracellular] <=> Glycine [cytosol] + H+ [cytosol] | several | 2.A.3.1.- | 1590_._266_._peg_._2686 or 1590_._266_._peg_._504 or 1590_._266_._peg_._954 | -
oligopeptide-transporting ATPase | H2O [cytosol] + ATP [cytosol] + L-alanylglycine [extracellular] => ADP [cytosol] + Phosphate [cytosol] + H+ [cytosol] + L-alanylglycine [cytosol] | several | 3.6.3.23, 3.A.1.5.- | (1590_._266_._peg_._1402 or 1590_._266_._peg_._2750) or (1590_._266_._peg_._1404 or 1590_._266_._peg_._2747 or 1590_._266_._peg_._2748) or (1590_._266_._peg_._1403 or 1590_._266_._peg_._2749) or (1590_._266_._peg_._1406 or 1590_._266_._peg_._1826 or 1590_._266_._peg_._1989 or 1590_._266_._peg_._2263 or 1590_._266_._peg_._2264 or 1590_._266_._peg_._2356 or 1590_._266_._peg_._2440 or 1590_._266_._peg_._2461 or 1590_._266_._peg_._2745) | -
Dipeptide transport via ABC system (ala-thr) | H2O [cytosol] + ATP [cytosol] + ala-L-Thr-L [extracellular] => ADP [cytosol] + Phosphate [cytosol] + H+ [cytosol] + ala-L-Thr-L [cytosol] | several | 3.A.1.5.- | (1590_._266_._peg_._1402 or 1590_._266_._peg_._2750) or (1590_._266_._peg_._1404 or 1590_._266_._peg_._2747 or 1590_._266_._peg_._2748) or (1590_._266_._peg_._1403 or 1590_._266_._peg_._2749) or (1590_._266_._peg_._1406 or 1590_._266_._peg_._1826 or 1590_._266_._peg_._1989 or 1590_._266_._peg_._2263 or 1590_._266_._peg_._2264 or 1590_._266_._peg_._2356 or 1590_._266_._peg_._2440 or 1590_._266_._peg_._2461 or 1590_._266_._peg_._2745) | -
Dipeptide transport via ABC system (ala-glu) | H2O [cytosol] + ATP [cytosol] + ala-L-glu-L [extracellular] => ADP [cytosol] + Phosphate [cytosol] + H+ [cytosol] + ala-L-glu-L [cytosol] | several | 3.A.1.5.- | (1590_._266_._peg_._1402 or 1590_._266_._peg_._2750) or (1590_._266_._peg_._1404 or 1590_._266_._peg_._2747 or 1590_._266_._peg_._2748) or (1590_._266_._peg_._1403 or 1590_._266_._peg_._2749) or (1590_._266_._peg_._1406 or 1590_._266_._peg_._1826 or 1590_._266_._peg_._1989 or 1590_._266_._peg_._2263 or 1590_._266_._peg_._2264 or 1590_._266_._peg_._2356 or 1590_._266_._peg_._2440 or 1590_._266_._peg_._2461 or 1590_._266_._peg_._2745) | -
salicin transport via PEP:Pyr PTS | Phosphoenolpyruvate [cytosol] + Salicin [extracellular] <=> Pyruvate [cytosol] + Salicin-6P [cytosol] | several | - | (1590_._266_._peg_._1300 or 1590_._266_._peg_._1734 or 1590_._266_._peg_._2541 or 1590_._266_._peg_._2545) and (1590_._266_._peg_._1734 or 1590_._266_._peg_._2541 or 1590_._266_._peg_._2545) and (1590_._266_._peg_._1734 or 1590_._266_._peg_._2541 or 1590_._266_._peg_._2545) and 1590_._266_._peg_._1396 | -
D-glucosamine transport via PEP:Pyr PTS | Phosphoenolpyruvate [cytosol] + GLUM [extracellular] <=> Pyruvate [cytosol] + D-Glucosamine phosphate [cytosol] | several | - | 1590_._266_._peg_._1396 | -
D-fructose transport via PEP:Pyr PTS | Phosphoenolpyruvate [cytosol] + D-Fructose [extracellular] <=> Pyruvate [cytosol] + D-fructose-1-phosphate [cytosol] | several | - | 1590_._266_._peg_._1396 and 1590_._266_._peg_._632 and 1590_._266_._peg_._632 and 1590_._266_._peg_._632 | -
mannitol transport via PEP:Pyr PTS | Phosphoenolpyruvate [cytosol] + D-Mannitol [extracellular] <=> Pyruvate [cytosol] + D-mannitol-1-phosphate [cytosol] | several | - | 1590_._266_._peg_._1396 and 1590_._266_._peg_._2228 and 1590_._266_._peg_._2230 and 1590_._266_._peg_._2230 | -
maltose transport via PEP:Pyr PTS | Phosphoenolpyruvate [cytosol] + Maltose [extracellular] <=> Pyruvate [cytosol] + maltose-6-phosphate [cytosol] | several | - | 1590_._266_._peg_._1396 | -
sucrose transport via PEP:Pyr PTS | Phosphoenolpyruvate [cytosol] + Sucrose [extracellular] <=> Pyruvate [cytosol] + 6-Phosphosucrose [cytosol] | several | - | (1590_._266_._peg_._2275 or 1590_._266_._peg_._2798) and (1590_._266_._peg_._2275 or 1590_._266_._peg_._2798) and 1590_._266_._peg_._1396 | -
Galactitol transport via PEP:Pyr PTS | Phosphoenolpyruvate [cytosol] + Dulcose [extracellular] <=> Pyruvate [cytosol] + Galactitol 1-phosphate [cytosol] | several | - | 1590_._266_._peg_._1396 and 1590_._266_._peg_._2522 and 1590_._266_._peg_._2523 | -
N-Acetyl-D-glucosamine transport via PEP:Pyr PTS | Phosphoenolpyruvate [cytosol] + N-Acetyl-D-glucosamine [extracellular] <=> Pyruvate [cytosol] + N-Acetyl-D-glucosamine 6-phosphate [cytosol] | several | - | (1590_._266_._peg_._242 or 1590_._266_._peg_._2980 or 1590_._266_._peg_._2990) and (1590_._266_._peg_._242 or 1590_._266_._peg_._2980 or 1590_._266_._peg_._2990) and 1590_._266_._peg_._1396 | -
arbutin transport via PEP:Pyr PTS | Phosphoenolpyruvate [cytosol] + Ursin [extracellular] <=> Pyruvate [cytosol] + Arbutin-6P [cytosol] | several | - | (1590_._266_._peg_._1300 or 1590_._266_._peg_._1734 or 1590_._266_._peg_._2541 or 1590_._266_._peg_._2545) and (1590_._266_._peg_._1734 or 1590_._266_._peg_._2541 or 1590_._266_._peg_._2545) and (1590_._266_._peg_._1734 or 1590_._266_._peg_._2541 or 1590_._266_._peg_._2545) and 1590_._266_._peg_._1396 | -
D-sorbitol transport via PEP:Pyr PTS | Phosphoenolpyruvate [cytosol] + Sorbitol [extracellular] <=> Pyruvate [cytosol] + Sorbitol 6-phosphate [cytosol] | several | - | 1590_._266_._peg_._1396 and 1590_._266_._peg_._2489 and 1590_._266_._peg_._2491 | -
D-mannose transport via PEP:Pyr PTS | Phosphoenolpyruvate [cytosol] + D-Mannose [extracellular] <=> Pyruvate [cytosol] + D-mannose-6-phosphate [cytosol] | several | - | 1590_._266_._peg_._1947 or ((1590_._266_._peg_._1943 or 1590_._266_._peg_._1944 or 1590_._266_._peg_._1949) and (1590_._266_._peg_._1943 or 1590_._266_._peg_._1944 or 1590_._266_._peg_._1949) and 1590_._266_._peg_._1396 and 1590_._266_._peg_._1948) | -
D-glucose transport via PEP:Pyr PTS | D-Glucose [extracellular] + Phosphoenolpyruvate [cytosol] <=> Pyruvate [cytosol] + D-glucose-6-phosphate [cytosol] | several | - | 1590_._266_._peg_._1396 | -
trehalose transport via PEP:Pyr PTS | Phosphoenolpyruvate [cytosol] + TRHL [extracellular] <=> Pyruvate [cytosol] + Trehalose 6-phosphate [cytosol] | several | - | (1590_._266_._peg_._2207 or 1590_._266_._peg_._2208 or 1590_._266_._peg_._2209 or 1590_._266_._peg_._2778) and (1590_._266_._peg_._2207 or 1590_._266_._peg_._2208 or 1590_._266_._peg_._2209 or 1590_._266_._peg_._2778) and 1590_._266_._peg_._1396 | -
cellobiose transport via PEP:Pyr PTS | Phosphoenolpyruvate [cytosol] + CELB [extracellular] <=> Pyruvate [cytosol] + cellobiose 6-phoshate [cytosol] | several | - | ((1590_._266_._peg_._1299 or 1590_._266_._peg_._1471 or 1590_._266_._peg_._2068 or 1590_._266_._peg_._2186 or 1590_._266_._peg_._2550 or 1590_._266_._peg_._2942 or 1590_._266_._peg_._3304) and (1590_._266_._peg_._1301 or 1590_._266_._peg_._30)) or (1590_._266_._peg_._1300 or 1590_._266_._peg_._29 or 1590_._266_._peg_._2943) | -
Cadmium-translocating P-type ATPase | H2O [cytosol] + ATP [cytosol] + Cd2+ [cytosol] => ADP [cytosol] + Phosphate [cytosol] + H+ [cytosol] + Cd2+ [extracellular] | several | 3.6.3.3, 3.6.3.46, 3.A.3.-.- | 1590_._266_._peg_._2666 or 1590_._266_._peg_._2695 or 1590_._266_._peg_._2890 | -
ATP phosphohydrolase (glycerol-3-phosphate-importing) | H2O [cytosol] + ATP [cytosol] + Glycerol-3-phosphate [extracellular] => ADP [cytosol] + Phosphate [cytosol] + H+ [cytosol] + Glycerol-3-phosphate [cytosol] | several | 3.6.3.20, 7.6.2.j | 1590_._266_._peg_._1355 or 1590_._266_._peg_._1356 | -
H2Ot5 | H2O [cytosol] => H2O [extracellular] | several | - | - | -
Na+/glutamate symport | L-Glutamate [extracellular] + Na+ [extracellular] <=> L-Glutamate [cytosol] + Na+ [cytosol] | several | - | 1590_._266_._peg_._3120 | -
oligopeptide-transporting ATPase | H2O [cytosol] + ATP [cytosol] + Cys-Gly [extracellular] => ADP [cytosol] + Phosphate [cytosol] + H+ [cytosol] + Cys-Gly [cytosol] | several | 3.6.3.23, 3.A.1.5.- | (1590_._266_._peg_._1402 or 1590_._266_._peg_._2750) or (1590_._266_._peg_._1404 or 1590_._266_._peg_._2747 or 1590_._266_._peg_._2748) or (1590_._266_._peg_._1403 or 1590_._266_._peg_._2749) or (1590_._266_._peg_._1406 or 1590_._266_._peg_._1826 or 1590_._266_._peg_._1989 or 1590_._266_._peg_._2263 or 1590_._266_._peg_._2264 or 1590_._266_._peg_._2356 or 1590_._266_._peg_._2440 or 1590_._266_._peg_._2461 or 1590_._266_._peg_._2745) | -
D-gluconate transport via proton symport, reversible | H+ [extracellular] + GLCN [extracellular] <=> H+ [cytosol] + GLCN [cytosol] | several | - | 1590_._266_._peg_._1416 or 1590_._266_._peg_._1631 | -
Ammonia transport via diffusion | NH3 [extracellular] <=> NH3 [cytosol] | several | - | 1590_._266_._peg_._2129 | -
iron (II) transport via ABC system | H2O [cytosol] + ATP [cytosol] + Fe2+ [extracellular] => ADP [cytosol] + Phosphate [cytosol] + H+ [cytosol] + Fe2+ [cytosol] | several | - | 1590_._266_._peg_._1242 | -
oligopeptide-transporting ATPase | H2O [cytosol] + ATP [cytosol] + Gly-Met [extracellular] => ADP [cytosol] + Phosphate [cytosol] + H+ [cytosol] + Gly-Met [cytosol] | several | 3.6.3.23, 3.A.1.5.- | (1590_._266_._peg_._1402 or 1590_._266_._peg_._2750) or (1590_._266_._peg_._1404 or 1590_._266_._peg_._2747 or 1590_._266_._peg_._2748) or (1590_._266_._peg_._1403 or 1590_._266_._peg_._2749) or (1590_._266_._peg_._1406 or 1590_._266_._peg_._1826 or 1590_._266_._peg_._1989 or 1590_._266_._peg_._2263 or 1590_._266_._peg_._2264 or 1590_._266_._peg_._2356 or 1590_._266_._peg_._2440 or 1590_._266_._peg_._2461 or 1590_._266_._peg_._2745) | -
phosphate-transporting ATPase | H2O [cytosol] + ATP [cytosol] + Phosphate [extracellular] <=> ADP [cytosol] + 2 Phosphate [cytosol] + H+ [cytosol] | several | 3.6.3.27, 3.A.1.7.-, 7.3.2.1 | (1590_._266_._peg_._1857 or 1590_._266_._peg_._1858) and (1590_._266_._peg_._1861 or 1590_._266_._peg_._1871) and 1590_._266_._peg_._1859 and 1590_._266_._peg_._1860 | -
nonpolar-amino-acid-transporting ATPase | H2O [cytosol] + ATP [cytosol] + L-Methionine [extracellular] => ADP [cytosol] + Phosphate [cytosol] + L-Methionine [cytosol] + H+ [cytosol] | several | 3.6.3.22 | (1590_._266_._peg_._1015 or 1590_._266_._peg_._407) and (1590_._266_._peg_._1016 or 1590_._266_._peg_._406) | -
cytochrome oxidase bo3 (ubiquinol-8: 2.5 protons) | 0.5 O2 [cytosol] + 2.5 H+ [cytosol] + Ubiquinol-8 [cytosol] => H2O [cytosol] + 2.5 H+ [extracellular] + Ubiquinone-8 [cytosol] | several | - | 1590_._266_._peg_._1493 and 1590_._266_._peg_._1494 | -
Choline ABC transport | H2O [cytosol] + ATP [cytosol] + Choline sulfate [extracellular] => ADP [cytosol] + Phosphate [cytosol] + H+ [cytosol] + Choline sulfate [cytosol] | several | - | 1590_._266_._peg_._1145 | -
zinc transport via ABC system | H2O [cytosol] + ATP [cytosol] + Zn2+ [extracellular] => ADP [cytosol] + Phosphate [cytosol] + Zn2+ [cytosol] + H+ [cytosol] | several | 3.A.1.15.-, 7.2.2.s | 1590_._266_._peg_._2043 | -
choline transport via ABC system | H2O [cytosol] + ATP [cytosol] + Choline [extracellular] => ADP [cytosol] + Phosphate [cytosol] + H+ [cytosol] + Choline [cytosol] | several | - | 1590_._266_._peg_._1145 | -
oligopeptide-transporting ATPase | H2O [cytosol] + ATP [cytosol] + ala-L-asp-L [extracellular] => ADP [cytosol] + Phosphate [cytosol] + H+ [cytosol] + ala-L-asp-L [cytosol] | several | 3.6.3.23, 3.A.1.5.- | (1590_._266_._peg_._1402 or 1590_._266_._peg_._2750) or (1590_._266_._peg_._1404 or 1590_._266_._peg_._2747 or 1590_._266_._peg_._2748) or (1590_._266_._peg_._1403 or 1590_._266_._peg_._2749) or (1590_._266_._peg_._1406 or 1590_._266_._peg_._1826 or 1590_._266_._peg_._1989 or 1590_._266_._peg_._2263 or 1590_._266_._peg_._2264 or 1590_._266_._peg_._2356 or 1590_._266_._peg_._2440 or 1590_._266_._peg_._2461 or 1590_._266_._peg_._2745) | -
Gly-Phe ABC transporters | H2O [cytosol] + ATP [cytosol] + Gly-Phe [extracellular] => ADP [cytosol] + Phosphate [cytosol] + H+ [cytosol] + Gly-Phe [cytosol] | several | 3.A.1.5.- | (1590_._266_._peg_._1402 or 1590_._266_._peg_._2750) or (1590_._266_._peg_._1404 or 1590_._266_._peg_._2747 or 1590_._266_._peg_._2748) or (1590_._266_._peg_._1403 or 1590_._266_._peg_._2749) or (1590_._266_._peg_._1406 or 1590_._266_._peg_._1826 or 1590_._266_._peg_._1989 or 1590_._266_._peg_._2263 or 1590_._266_._peg_._2264 or 1590_._266_._peg_._2356 or 1590_._266_._peg_._2440 or 1590_._266_._peg_._2461 or 1590_._266_._peg_._2745) | -
D-serine transport via proton symport | H+ [extracellular] + D-Serine [extracellular] <=> H+ [cytosol] + D-Serine [cytosol] | several | 2.A.3.1.- | 1590_._266_._peg_._2686 or 1590_._266_._peg_._504 or 1590_._266_._peg_._954 | -
SERt2 | L-Serine [extracellular] + H+ [extracellular] <=> L-Serine [cytosol] + H+ [cytosol] | several | 2.A.42.-.- | (1590_._266_._peg_._2686 or 1590_._266_._peg_._504 or 1590_._266_._peg_._954) or 1590_._266_._peg_._2023 | -
D-xylose transport in via proton symport | H+ [extracellular] + Xylose [extracellular] <=> H+ [cytosol] + Xylose [cytosol] | several | - | 1590_._266_._peg_._1624 or 1590_._266_._peg_._2144 | -
D-methionine transport via ABC system | H2O [cytosol] + ATP [cytosol] + D-Methionine [extracellular] => ADP [cytosol] + Phosphate [cytosol] + H+ [cytosol] + D-Methionine [cytosol] | several | 7.4.2.j | (1590_._266_._peg_._1015 or 1590_._266_._peg_._407) and (1590_._266_._peg_._1016 or 1590_._266_._peg_._406) | -
Butyro-betaine ABC transport | H2O [cytosol] + ATP [cytosol] + Butyro-betaine [extracellular] => ADP [cytosol] + Phosphate [cytosol] + H+ [cytosol] + Butyro-betaine [cytosol] | several | - | (1590_._266_._peg_._2111 or 1590_._266_._peg_._3355) and (1590_._266_._peg_._2112 or 1590_._266_._peg_._3356) and (1590_._266_._peg_._2112 or 1590_._266_._peg_._3357) | -
Gly-Cys ABC transporters | H2O [cytosol] + ATP [cytosol] + Gly-Cys [extracellular] => ADP [cytosol] + Phosphate [cytosol] + H+ [cytosol] + Gly-Cys [cytosol] | several | 3.A.1.5.- | (1590_._266_._peg_._1402 or 1590_._266_._peg_._2750) or (1590_._266_._peg_._1404 or 1590_._266_._peg_._2747 or 1590_._266_._peg_._2748) or (1590_._266_._peg_._1403 or 1590_._266_._peg_._2749) or (1590_._266_._peg_._1406 or 1590_._266_._peg_._1826 or 1590_._266_._peg_._1989 or 1590_._266_._peg_._2263 or 1590_._266_._peg_._2264 or 1590_._266_._peg_._2356 or 1590_._266_._peg_._2440 or 1590_._266_._peg_._2461 or 1590_._266_._peg_._2745) | -
Xanthine ion-coupled transport | H+ [extracellular] + XAN [extracellular] <=> H+ [cytosol] + XAN [cytosol] | several | 2.A.40.-.- | 1590_._266_._peg_._93 | -
oligopeptide-transporting ATPase | H2O [cytosol] + ATP [cytosol] + Gly-Gln [extracellular] => ADP [cytosol] + Phosphate [cytosol] + H+ [cytosol] + Gly-Gln [cytosol] | several | 3.6.3.23, 3.A.1.5.- | (1590_._266_._peg_._1402 or 1590_._266_._peg_._2750) or (1590_._266_._peg_._1404 or 1590_._266_._peg_._2747 or 1590_._266_._peg_._2748) or (1590_._266_._peg_._1403 or 1590_._266_._peg_._2749) or (1590_._266_._peg_._1406 or 1590_._266_._peg_._1826 or 1590_._266_._peg_._1989 or 1590_._266_._peg_._2263 or 1590_._266_._peg_._2264 or 1590_._266_._peg_._2356 or 1590_._266_._peg_._2440 or 1590_._266_._peg_._2461 or 1590_._266_._peg_._2745) | -
allantoin transport in via proton symport | H+ [extracellular] + Allantoin [extracellular] <=> H+ [cytosol] + Allantoin [cytosol] | several | - | 1590_._266_._peg_._2658 | -
riboflavin transport in via proton symport | H+ [extracellular] + Riboflavin [extracellular] <=> H+ [cytosol] + Riboflavin [cytosol] | several | - | 1590_._266_._peg_._890 | -
D-alanine transport via proton symport | H+ [extracellular] + D-Alanine [extracellular] <=> H+ [cytosol] + D-Alanine [cytosol] | several | 2.A.3.1.- | (1590_._266_._peg_._2686 or 1590_._266_._peg_._504 or 1590_._266_._peg_._954) or (1590_._266_._peg_._2686 or 1590_._266_._peg_._504 or 1590_._266_._peg_._954) | -
cytosine transport in via proton symport | H+ [extracellular] + Cytosine [extracellular] <=> H+ [cytosol] + Cytosine [cytosol] | several | - | 1590_._266_._peg_._2658 | -
Na+/malate symporter | L-Malate [extracellular] + Na+ [extracellular] <=> L-Malate [cytosol] + Na+ [cytosol] | several | - | 1590_._266_._peg_._1522 or 1590_._266_._peg_._2390 | -
a-ketoglutarate/malate translocator, extracellular | 2-Oxoglutarate [cytosol] + L-Malate [extracellular] <=> 2-Oxoglutarate [extracellular] + L-Malate [cytosol] | several | - | 1590_._266_._peg_._1534 | -
Transport of a-ketoglutarate, extracellular | 2-Oxoglutarate [extracellular] + H+ [extracellular] <=> 2-Oxoglutarate [cytosol] + H+ [cytosol] | several | 2.A.1.6.- | 1590_._266_._peg_._1522 or 1590_._266_._peg_._2390 | -
Maltose permease MAL31 | H+ [extracellular] + L-Malate [extracellular] <=> H+ [cytosol] + L-Malate [cytosol] | several | 2.A.56.-.- | 1590_._266_._peg_._1522 or 1590_._266_._peg_._2390 | -
Thiamine transporter | H+ [extracellular] + Thiamin [extracellular] <=> H+ [cytosol] + Thiamin [cytosol] | several | - | 1590_._266_._peg_._2658 | -
L-lactate reversible transport via proton symport | H+ [extracellular] + L-Lactate [extracellular] <=> H+ [cytosol] + L-Lactate [cytosol] | several | - | 1590_._266_._peg_._951 | -
L-lysine reversible transport via proton symport | L-Lysine [extracellular] + H+ [extracellular] <=> L-Lysine [cytosol] + H+ [cytosol] | several | - | 1590_._266_._peg_._1599 | -
Glycine betaine transport via ABC system | H2O [cytosol] + ATP [cytosol] + BET [extracellular] => ADP [cytosol] + Phosphate [cytosol] + H+ [cytosol] + BET [cytosol] | several | 3.A.1.12.- | ((1590_._266_._peg_._2111 or 1590_._266_._peg_._3355) and (1590_._266_._peg_._2112 or 1590_._266_._peg_._3356) and (1590_._266_._peg_._2112 or 1590_._266_._peg_._3357)) or (1590_._266_._peg_._2111 or 1590_._266_._peg_._3355) | -
Gly-Try ABC transporters | H2O [cytosol] + ATP [cytosol] + Gly-Tyr [extracellular] => ADP [cytosol] + Phosphate [cytosol] + H+ [cytosol] + Gly-Tyr [cytosol] | several | 3.A.1.5.- | (1590_._266_._peg_._1402 or 1590_._266_._peg_._2750) or (1590_._266_._peg_._1404 or 1590_._266_._peg_._2747 or 1590_._266_._peg_._2748) or (1590_._266_._peg_._1403 or 1590_._266_._peg_._2749) or (1590_._266_._peg_._1406 or 1590_._266_._peg_._1826 or 1590_._266_._peg_._1989 or 1590_._266_._peg_._2263 or 1590_._266_._peg_._2264 or 1590_._266_._peg_._2356 or 1590_._266_._peg_._2440 or 1590_._266_._peg_._2461 or 1590_._266_._peg_._2745) | -
ATP phosphohydrolase (ferric-ion-transporting) | H2O [cytosol] + ATP [cytosol] + fe3 [extracellular] => ADP [cytosol] + Phosphate [cytosol] + H+ [cytosol] + fe3 [cytosol] | several | 3.6.3.30, 7.2.2.e | - | -
Proton sodium antiport | H+ [cytosol] + Na+ [extracellular] <=> H+ [extracellular] + Na+ [cytosol] | several | - | (1590_._266_._peg_._2079 or 1590_._266_._peg_._2513 or 1590_._266_._peg_._3112 or 1590_._266_._peg_._3391) or (1590_._266_._peg_._121 or 1590_._266_._peg_._1717 or 1590_._266_._peg_._1797) or (1590_._266_._peg_._121 or 1590_._266_._peg_._1717 or 1590_._266_._peg_._1797) | -
manganese transport in via proton symport | Mn2+ [extracellular] + H+ [extracellular] => Mn2+ [cytosol] + H+ [cytosol] | several | 2.A.55.-.- | 1590_._266_._peg_._1379 or 1590_._266_._peg_._2196 or 1590_._266_._peg_._2957 | -
cobalt transport in/out via permease (no H+) | Co2+ [cytosol] <=> Co2+ [extracellular] | several | - | 1590_._266_._peg_._3332 or 1590_._266_._peg_._3408 or 1590_._266_._peg_._536 | -
arsenobetaine transport in via ABC system | H2O [cytosol] + ATP [cytosol] + ARSENOBETAINE [extracellular] => ADP [cytosol] + Phosphate [cytosol] + H+ [cytosol] + ARSENOBETAINE [cytosol] | several | - | (1590_._266_._peg_._2111 or 1590_._266_._peg_._3355) and (1590_._266_._peg_._2112 or 1590_._266_._peg_._3356) and (1590_._266_._peg_._2112 or 1590_._266_._peg_._3357) | -
L-methionine S-oxide transport via ABC system | H2O [cytosol] + ATP [cytosol] + L-Methionine S-oxide [extracellular] => ADP [cytosol] + Phosphate [cytosol] + H+ [cytosol] + L-Methionine S-oxide [cytosol] | several | - | (1590_._266_._peg_._1015 or 1590_._266_._peg_._407) and (1590_._266_._peg_._1016 or 1590_._266_._peg_._406) | -
Mercury (Hg+2) ABC transporter | H2O [cytosol] + ATP [cytosol] + Hg2+ [cytosol] => ADP [cytosol] + Phosphate [cytosol] + H+ [cytosol] + Hg2+ [extracellular] | several | - | 1590_._266_._peg_._2666 or 1590_._266_._peg_._2695 or 1590_._266_._peg_._2890 | -
oligopeptide-transporting ATPase | H2O [cytosol] + ATP [cytosol] + Ala-Leu [extracellular] => ADP [cytosol] + Phosphate [cytosol] + H+ [cytosol] + Ala-Leu [cytosol] | several | 3.6.3.23, 3.A.1.5.- | (1590_._266_._peg_._1402 or 1590_._266_._peg_._2750) or (1590_._266_._peg_._1404 or 1590_._266_._peg_._2747 or 1590_._266_._peg_._2748) or (1590_._266_._peg_._1403 or 1590_._266_._peg_._2749) or (1590_._266_._peg_._1406 or 1590_._266_._peg_._1826 or 1590_._266_._peg_._1989 or 1590_._266_._peg_._2263 or 1590_._266_._peg_._2264 or 1590_._266_._peg_._2356 or 1590_._266_._peg_._2440 or 1590_._266_._peg_._2461 or 1590_._266_._peg_._2745) | -
oligopeptide-transporting ATPase | H2O [cytosol] + ATP [cytosol] + gly-asp-L [extracellular] => ADP [cytosol] + Phosphate [cytosol] + H+ [cytosol] + gly-asp-L [cytosol] | several | 3.6.3.23 | (1590_._266_._peg_._1402 or 1590_._266_._peg_._2750) or (1590_._266_._peg_._1404 or 1590_._266_._peg_._2747 or 1590_._266_._peg_._2748) or (1590_._266_._peg_._1403 or 1590_._266_._peg_._2749) or (1590_._266_._peg_._1406 or 1590_._266_._peg_._1826 or 1590_._266_._peg_._1989 or 1590_._266_._peg_._2263 or 1590_._266_._peg_._2264 or 1590_._266_._peg_._2356 or 1590_._266_._peg_._2440 or 1590_._266_._peg_._2461 or 1590_._266_._peg_._2745) | -
cytochrome oxidase bd (menaquinol-8: 2 protons) | 0.5 O2 [cytosol] + 2 H+ [cytosol] + Menaquinol 8 [cytosol] => H2O [cytosol] + 2 H+ [extracellular] + Menaquinone 8 [cytosol] | several | - | 1590_._266_._peg_._1494 or 1590_._266_._peg_._1493 | -
monosaccharide-transporting ATPase | H2O [cytosol] + ATP [cytosol] + D-Ribose [extracellular] => ADP [cytosol] + Phosphate [cytosol] + H+ [cytosol] + D-Ribose [cytosol] | several | 3.6.3.17 | 1590_._266_._peg_._2485 | -
Hypoxanthine ion-coupled transport | H+ [extracellular] + HYXN [extracellular] <=> H+ [cytosol] + HYXN [cytosol] | several | - | 1590_._266_._peg_._1766 or 1590_._266_._peg_._91 | -
Crotono-betaine ABC transport | H2O [cytosol] + ATP [cytosol] + crotonobetaine [extracellular] => ADP [cytosol] + Phosphate [cytosol] + H+ [cytosol] + crotonobetaine [cytosol] | several | - | (1590_._266_._peg_._2111 or 1590_._266_._peg_._3355) and (1590_._266_._peg_._2112 or 1590_._266_._peg_._3356) and (1590_._266_._peg_._2112 or 1590_._266_._peg_._3357) | -
Dipeptide transport via ABC system (gly-pro-L) | H2O [cytosol] + ATP [cytosol] + gly-pro-L [extracellular] => ADP [cytosol] + Phosphate [cytosol] + H+ [cytosol] + gly-pro-L [cytosol] | several | 3.A.1.5.- | (1590_._266_._peg_._1402 or 1590_._266_._peg_._2750) or (1590_._266_._peg_._1404 or 1590_._266_._peg_._2747 or 1590_._266_._peg_._2748) or (1590_._266_._peg_._1403 or 1590_._266_._peg_._2749) or (1590_._266_._peg_._1406 or 1590_._266_._peg_._1826 or 1590_._266_._peg_._1989 or 1590_._266_._peg_._2263 or 1590_._266_._peg_._2264 or 1590_._266_._peg_._2356 or 1590_._266_._peg_._2440 or 1590_._266_._peg_._2461 or 1590_._266_._peg_._2745) | -
Gly-Leu ABC transporters | H2O [cytosol] + ATP [cytosol] + Gly-Leu [extracellular] => ADP [cytosol] + Phosphate [cytosol] + H+ [cytosol] + Gly-Leu [cytosol] | several | 3.A.1.5.- | (1590_._266_._peg_._1402 or 1590_._266_._peg_._2750) or (1590_._266_._peg_._1404 or 1590_._266_._peg_._2747 or 1590_._266_._peg_._2748) or (1590_._266_._peg_._1403 or 1590_._266_._peg_._2749) or (1590_._266_._peg_._1406 or 1590_._266_._peg_._1826 or 1590_._266_._peg_._1989 or 1590_._266_._peg_._2263 or 1590_._266_._peg_._2264 or 1590_._266_._peg_._2356 or 1590_._266_._peg_._2440 or 1590_._266_._peg_._2461 or 1590_._266_._peg_._2745) | -
Biotin ABC transporter | H2O [cytosol] + ATP [cytosol] + BIOT [extracellular] => ADP [cytosol] + Phosphate [cytosol] + H+ [cytosol] + BIOT [cytosol] | several | - | 1590_._266_._peg_._2139 | -
ABC-type manganese permease complex | H2O [cytosol] + ATP [cytosol] + Mn2+ [extracellular] => ADP [cytosol] + Phosphate [cytosol] + Mn2+ [cytosol] + H+ [cytosol] | several | 3.6.3.35, 3.A.1.15.-, 7.2.2.c | 1590_._266_._peg_._1525 and 1590_._266_._peg_._1526 and 1590_._266_._peg_._1527 | -
O2 transport via diffusion | O2 [extracellular] <=> O2 [cytosol] | several | - | - | -
Dipeptide transport via ABC system (gly-glu) | H2O [cytosol] + ATP [cytosol] + gly-glu-L [extracellular] => ADP [cytosol] + Phosphate [cytosol] + H+ [cytosol] + gly-glu-L [cytosol] | several | - | (1590_._266_._peg_._1402 or 1590_._266_._peg_._2750) or (1590_._266_._peg_._1404 or 1590_._266_._peg_._2747 or 1590_._266_._peg_._2748) or (1590_._266_._peg_._1403 or 1590_._266_._peg_._2749) or (1590_._266_._peg_._1406 or 1590_._266_._peg_._1826 or 1590_._266_._peg_._1989 or 1590_._266_._peg_._2263 or 1590_._266_._peg_._2264 or 1590_._266_._peg_._2356 or 1590_._266_._peg_._2440 or 1590_._266_._peg_._2461 or 1590_._266_._peg_._2745) | -
oligopeptide-transporting ATPase | H2O [cytosol] + ATP [cytosol] + Ala-Gln [extracellular] => ADP [cytosol] + Phosphate [cytosol] + H+ [cytosol] + Ala-Gln [cytosol] | several | 3.6.3.23, 3.A.1.5.- | (1590_._266_._peg_._1402 or 1590_._266_._peg_._2750) or (1590_._266_._peg_._1404 or 1590_._266_._peg_._2747 or 1590_._266_._peg_._2748) or (1590_._266_._peg_._1403 or 1590_._266_._peg_._2749) or (1590_._266_._peg_._1406 or 1590_._266_._peg_._1826 or 1590_._266_._peg_._1989 or 1590_._266_._peg_._2263 or 1590_._266_._peg_._2264 or 1590_._266_._peg_._2356 or 1590_._266_._peg_._2440 or 1590_._266_._peg_._2461 or 1590_._266_._peg_._2745) | -
Uracil permease | H+ [extracellular] + Uracil [extracellular] <=> H+ [cytosol] + Uracil [cytosol] | several | 2.A.40.-.- | 1590_._266_._peg_._2658 or 1590_._266_._peg_._389 | -
ATP phosphohydrolase (polar-amino-acid-importing) | H2O [cytosol] + ATP [cytosol] + L-Glutamine [extracellular] => ADP [cytosol] + Phosphate [cytosol] + L-Glutamine [cytosol] + H+ [cytosol] | several | 3.6.3.21, 7.4.2.1 | 1590_._266_._peg_._1740 | -
Dipeptide transport via ABC system (met-ala) | H2O [cytosol] + ATP [cytosol] + met-L-ala-L [extracellular] => ADP [cytosol] + Phosphate [cytosol] + H+ [cytosol] + met-L-ala-L [cytosol] | several | 3.A.1.5.- | (1590_._266_._peg_._1402 or 1590_._266_._peg_._2750) or (1590_._266_._peg_._1404 or 1590_._266_._peg_._2747 or 1590_._266_._peg_._2748) or (1590_._266_._peg_._1403 or 1590_._266_._peg_._2749) or (1590_._266_._peg_._1406 or 1590_._266_._peg_._1826 or 1590_._266_._peg_._1989 or 1590_._266_._peg_._2263 or 1590_._266_._peg_._2264 or 1590_._266_._peg_._2356 or 1590_._266_._peg_._2440 or 1590_._266_._peg_._2461 or 1590_._266_._peg_._2745) | -
Dipeptide transport via ABC system (gly-asn) | H2O [cytosol] + ATP [cytosol] + gly-asn-L [extracellular] => ADP [cytosol] + Phosphate [cytosol] + H+ [cytosol] + gly-asn-L [cytosol] | several | 3.A.1.5.- | (1590_._266_._peg_._1402 or 1590_._266_._peg_._2750) or (1590_._266_._peg_._1404 or 1590_._266_._peg_._2747 or 1590_._266_._peg_._2748) or (1590_._266_._peg_._1403 or 1590_._266_._peg_._2749) or (1590_._266_._peg_._1406 or 1590_._266_._peg_._1826 or 1590_._266_._peg_._1989 or 1590_._266_._peg_._2263 or 1590_._266_._peg_._2264 or 1590_._266_._peg_._2356 or 1590_._266_._peg_._2440 or 1590_._266_._peg_._2461 or 1590_._266_._peg_._2745) | -
Potassium uptake | K+ [extracellular] <=> K+ [cytosol] | several | 1.A.1.-.- | 1590_._266_._peg_._485 | -
oligopeptide-transporting ATPase | H2O [cytosol] + ATP [cytosol] + Ala-His [extracellular] => ADP [cytosol] + Phosphate [cytosol] + H+ [cytosol] + Ala-His [cytosol] | several | 3.6.3.23, 3.A.1.5.- | (1590_._266_._peg_._1402 or 1590_._266_._peg_._2750) or (1590_._266_._peg_._1404 or 1590_._266_._peg_._2747 or 1590_._266_._peg_._2748) or (1590_._266_._peg_._1403 or 1590_._266_._peg_._2749) or (1590_._266_._peg_._1406 or 1590_._266_._peg_._1826 or 1590_._266_._peg_._1989 or 1590_._266_._peg_._2263 or 1590_._266_._peg_._2264 or 1590_._266_._peg_._2356 or 1590_._266_._peg_._2440 or 1590_._266_._peg_._2461 or 1590_._266_._peg_._2745) | -
thiamine transport via ABC system | H2O [cytosol] + ATP [cytosol] + Thiamin [extracellular] => ADP [cytosol] + Phosphate [cytosol] + H+ [cytosol] + Thiamin [cytosol] | several | 7.6.2.p | 1590_._266_._peg_._2247 and 1590_._266_._peg_._2248 | -
CO2 transporter via diffusion | CO2 [extracellular] <=> CO2 [cytosol] | several | - | - | -
chlorideion transport out via diffusion | Cl- [extracellular] => Cl- [cytosol] | several | - | - | -
Octadecanoate transport via proton symport | H+ [extracellular] + ocdca [extracellular] => H+ [cytosol] + ocdca [cytosol] | several | - | - | -
spermidine transport via ABC system | H2O [cytosol] + ATP [cytosol] + Spermidine [extracellular] => ADP [cytosol] + Phosphate [cytosol] + H+ [cytosol] + Spermidine [cytosol] | several | 3.6.3.31 | - | -
sulfate transport in via proton symport | Sulfate [extracellular] + H+ [extracellular] => Sulfate [cytosol] + H+ [cytosol] | several | 2.A.53.-.- | - | -
calcium transport in/out via proton antiporter | Ca2+ [extracellular] + H+ [cytosol] => Ca2+ [cytosol] + H+ [extracellular] | several | 2.A.19.-.- | - | -
folate transport via proton simport | H+ [extracellular] + Folate [extracellular] => H+ [cytosol] + Folate [cytosol] | several | - | - | -
NMN permease | Nicotinamide ribonucleotide [extracellular] => Nicotinamide ribonucleotide [cytosol] | several | - | - | -
nonpolar-amino-acid-transporting ATPase | H2O [cytosol] + ATP [cytosol] + L-Isoleucine [extracellular] => ADP [cytosol] + Phosphate [cytosol] + H+ [cytosol] + L-Isoleucine [cytosol] | several | 3.6.3.22 | - | -
nonpolar-amino-acid-transporting ATPase | H2O [cytosol] + ATP [cytosol] + L-Valine [extracellular] => ADP [cytosol] + Phosphate [cytosol] + H+ [cytosol] + L-Valine [cytosol] | several | 3.6.3.22 | - | -
Pantothenate sodium symporter | PAN [extracellular] + Na+ [extracellular] => PAN [cytosol] + Na+ [cytosol] | several | - | - | -
Heme transport via ABC system | H2O [cytosol] + ATP [cytosol] + Heme [extracellular] => ADP [cytosol] + Phosphate [cytosol] + Heme [cytosol] + H+ [cytosol] | several | - | - | -
Menaquinone transport | Menaquinone 7 [extracellular] => Menaquinone 7 [cytosol] | several | - | - | -
ATP-dependent permease AUS1 | Lanosterol [extracellular] => Lanosterol [cytosol] | several | - | - | -
Copper transport via ABC system | H2O [cytosol] + ATP [cytosol] + Cu2+ [extracellular] => ADP [cytosol] + Phosphate [cytosol] + Cu2+ [cytosol] + H+ [cytosol] | several | - | 1590_._266_._peg_._2666 or 1590_._266_._peg_._2695 or 1590_._266_._peg_._2890 | -
Copper-transporting ATPase | H2O [cytosol] + ATP [cytosol] + Cu2+ [cytosol] => ADP [cytosol] + Phosphate [cytosol] + Cu2+ [extracellular] + H+ [cytosol] | several | 3.6.3.-, 3.6.3.4, 3.A.3.-.- | 1590_._266_._peg_._2666 or 1590_._266_._peg_._2695 or 1590_._266_._peg_._2890 | -
Mg2+-importing ATPase | H2O [cytosol] + ATP [cytosol] + Mg [extracellular] => ADP [cytosol] + Phosphate [cytosol] + H+ [cytosol] + Mg [cytosol] | several | 3.6.3.2, 7.2.2.m | - | -
magnesium transport in/out via permease (no H+) | Mg [cytosol] <=> Mg [extracellular] | several | 1.A.35.-.- | 1590_._266_._peg_._3332 or 1590_._266_._peg_._3408 or 1590_._266_._peg_._536 | -

Genes: 1590_._266_._peg_._1494, 1590_._266_._peg_._1015, 1590_._266_._peg_._407, 1590_._266_._peg_._1016, 1590_._266_._peg_._406, 1590_._266_._peg_._2666, 1590_._266_._peg_._2695, 1590_._266_._peg_._2890, 1590_._266_._peg_._2686, 1590_._266_._peg_._504, 1590_._266_._peg_._954, 1590_._266_._peg_._1402, 1590_._266_._peg_._2750, 1590_._266_._peg_._1404, 1590_._266_._peg_._2747, 1590_._266_._peg_._2748, 1590_._266_._peg_._1403, 1590_._266_._peg_._2749, 1590_._266_._peg_._1406, 1590_._266_._peg_._1826, 1590_._266_._peg_._1989, 1590_._266_._peg_._2263, 1590_._266_._peg_._2264, 1590_._266_._peg_._2356, 1590_._266_._peg_._2440, 1590_._266_._peg_._2461, 1590_._266_._peg_._2745, 1590_._266_._peg_._1300, 1590_._266_._peg_._1734, 1590_._266_._peg_._2541, 1590_._266_._peg_._2545, 1590_._266_._peg_._1396, 1590_._266_._peg_._632, 1590_._266_._peg_._1355, 1590_._266_._peg_._1356, 1590_._266_._peg_._3120, 1590_._266_._peg_._2228, 1590_._266_._peg_._2230, 1590_._266_._peg_._1416, 1590_._266_._peg_._1631, 1590_._266_._peg_._2129, 1590_._266_._peg_._1242, 1590_._266_._peg_._1857, 1590_._266_._peg_._1858, 1590_._266_._peg_._1861, 1590_._266_._peg_._1871, 1590_._266_._peg_._1859, 1590_._266_._peg_._1860, 1590_._266_._peg_._1493, 1590_._266_._peg_._1145, 1590_._266_._peg_._2043, 1590_._266_._peg_._2275, 1590_._266_._peg_._2798, 1590_._266_._peg_._2522, 1590_._266_._peg_._2523, 1590_._266_._peg_._2023, 1590_._266_._peg_._1624, 1590_._266_._peg_._2144, 1590_._266_._peg_._242, 1590_._266_._peg_._2980, 1590_._266_._peg_._2990, 1590_._266_._peg_._2111, 1590_._266_._peg_._3355, 1590_._266_._peg_._2112, 1590_._266_._peg_._3356, 1590_._266_._peg_._3357, 1590_._266_._peg_._93, 1590_._266_._peg_._2658, 1590_._266_._peg_._890, 1590_._266_._peg_._2489, 1590_._266_._peg_._2491, 1590_._266_._peg_._1534, 1590_._266_._peg_._1522, 1590_._266_._peg_._2390, 1590_._266_._peg_._1947, 1590_._266_._peg_._1943, 1590_._266_._peg_._1944, 1590_._266_._peg_._1949, 1590_._266_._peg_._1948, 1590_._266_._peg_._951, 1590_._266_._peg_._1599, 1590_._266_._peg_._2079, 1590_._266_._peg_._2513, 1590_._266_._peg_._3112, 1590_._266_._peg_._3391, 1590_._266_._peg_._121, 1590_._266_._peg_._1717, 1590_._266_._peg_._1797, 1590_._266_._peg_._1379, 1590_._266_._peg_._2196, 1590_._266_._peg_._2957, 1590_._266_._peg_._3332, 1590_._266_._peg_._3408, 1590_._266_._peg_._536, 1590_._266_._peg_._2207, 1590_._266_._peg_._2208, 1590_._266_._peg_._2209, 1590_._266_._peg_._2778, 1590_._266_._peg_._2485, 1590_._266_._peg_._1766, 1590_._266_._peg_._91, 1590_._266_._peg_._2139, 1590_._266_._peg_._1525, 1590_._266_._peg_._1526, 1590_._266_._peg_._1527, 1590_._266_._peg_._389, 1590_._266_._peg_._1740, 1590_._266_._peg_._485, 1590_._266_._peg_._2247, 1590_._266_._peg_._2248, 1590_._266_._peg_._1299, 1590_._266_._peg_._1471, 1590_._266_._peg_._2068, 1590_._266_._peg_._2186, 1590_._266_._peg_._2550, 1590_._266_._peg_._2942, 1590_._266_._peg_._3304, 1590_._266_._peg_._1301, 1590_._266_._peg_._30, 1590_._266_._peg_._29, 1590_._266_._peg_._2943

Subsystem: Transport